Model Exported from COBRA Toolbox (emilpaulitz/PCM): Valine, leucine and isoleucine degradation
Organism: an organism or community that the file does not name
13 reactions and 46 genes.

- alpha-Ketoglutarate, 2-Oxoglutarate + L-Leucine ⇌ Glutamate + 4-Methyl-2-oxopentanoate in the chloroplast. L-Leucine:2-oxoglutarate aminotransferase (EC 2.6.1.42), encoded by LOC101245812 or LOC101265804.
- alpha-Ketoglutarate, 2-Oxoglutarate + L-Valine ⇌ Glutamate + 3-Methyl-2-oxobutanoate in the chloroplast. L-Valine:2-oxoglutarate aminotransferase (EC 2.6.1.42), encoded by LOC101245812 or LOC101265804.
- alpha-Ketoglutarate, 2-Oxoglutarate + H+, proton + L-Isoleucine ⇌ Glutamate + (S)-3-Methyl-2-oxopentanoic acid in the chloroplast. L-Isoleucine:2-oxoglutarate aminotransferase (EC 2.6.1.42), encoded by LOC101245812 or LOC101265804.
- Nicotinamide adenine dinucleotide + Enzyme N6-(dihydrolipoyl)lysine ⇌ Nicotinamide adenine dinucleotide - reduced + H+, proton + Enzyme N6-(lipoyl)lysine in the chloroplast. enzyme N6-(dihydrolipoyl)lysine:NAD+ oxidoreductase (EC 1.8.1.4), encoded by (lcl_NC_015439.3_prot_XP_004232698.1_2183 or lcl_NC_015439.3_prot_XP_010316580.1_2184) and (lcl_NC_015442.3_prot_NP_001234770.1_2042 or lcl_NC_015449.3_prot_XP_004252936.1_2374) and lcl_NC_015445.3_prot_NP_001333611.1_273 and lcl_NC_015445.3_prot_XP_004245101.1_1150.
- 2 [FA0705] CoA 2:0 [Acetyl coenzyme A] + 4 H+, proton ⇌ Coenzyme A + Acetoacetyl-CoA in the chloroplast. acetyl-CoA:acetyl-CoA C-acetyltransferase (EC 2.3.1.16, 2.3.1.9), encoded by lcl_NC_015442.3_prot_XP_004239258.1_1191 or lcl_NC_015444.3_prot_XP_004243582.1_1329 or lcl_NC_015444.3_prot_XP_010323906.1_1330 or lcl_NC_015444.3_prot_XP_010323907.1_1331 or lcl_NC_015444.3_prot_XP_010323908.1_1332. Evidence and GPR from Uniprot or BRENDA
- H2O, water + [FA0705] CoA 2:0 [Acetyl coenzyme A] + Acetoacetyl-CoA → Coenzyme A + (S)-3-Hydroxy-3-methylglutaryl-CoA in the chloroplast. acetyl-CoA:acetoacetyl-CoA C-acetyltransferase (thioester-hydrolysing, carboxymethyl-forming) (EC 2.3.3.10), encoded by Potri.003G120300 or Potri.001G111700 or Potri.003G120400. Evidence and GPR from Uniprot or BRENDA
- (S)-3-Hydroxy-3-methylglutaryl-CoA → H2O, water + 3-Methylglutaconyl-CoA in the chloroplast. (S)-3-hydroxy-3-methylglutaryl-CoA hydro-lyase (trans-3-methylglutaconyl-CoA-forming) (EC 4.2.1.18), encoded by Potri.001G153300 or Potri.003G080800. Evidence and GPR from Uniprot or BRENDA
- H2O, water + 2-Methylprop-2-enoyl-CoA ⇌ (S)-3-Hydroxyisobutyryl-CoA in the chloroplast. (S)-3-hydroxyisobutyryl-CoA hydro-lyase (EC 4.2.1.17), encoded by Naga_100220g12 or Naga_100034g21 or Naga_100466g3 or Naga_100113g7 or Naga_100196g7 or Naga_100268g10 or Naga_100001g38 or Naga_100006g36 or Naga_100006g32. Evidence and GPR from Uniprot or BRENDA
- H2O, water + (S)-3-Hydroxyisobutyryl-CoA → Coenzyme A + 4 H+, proton + (S)-3-Hydroxyisobutyrate in the chloroplast. (S)-3-hydroxyisobutyryl-CoA hydrolase (EC 3.1.2.4), encoded by Potri.006G264200 or Potri.010G170200 or Potri.006G277300 or Potri.018G018800 or Potri.T131000 or Potri.018G004100 or Potri.T151600 or Potri.002G057700 or Potri.001G156900 or Potri.018G004200 or Potri.006G264250 or Potri.014G057400 or Potri.014G179000 or Potri.006G155700. Evidence and GPR from Uniprot or BRENDA
- (2S,3S)-3-Hydroxy-2-methylbutanoyl-CoA ⇌ H2O, water + 2-Methylbut-2-enoyl-CoA in the chloroplast. (2S,3S)-3-hydroxy-2-methylbutanoyl-CoA hydro-liase (EC 4.2.1.17), encoded by Naga_100220g12 or Naga_100034g21 or Naga_100466g3 or Naga_100113g7 or Naga_100196g7 or Naga_100268g10 or Naga_100001g38 or Naga_100006g36 or Naga_100006g32. Evidence and GPR from Uniprot or BRENDA
- (S)-3-Hydroxy-3-methylglutaryl-CoA → [FA0705] CoA 2:0 [Acetyl coenzyme A] + 4 H+, proton + Acetoacetate in the chloroplast. (S)-3-hydroxy-3-methylglutaryl-CoA acetoacetate-lyase (acetyl-CoA-forming) (EC 4.1.3.4), encoded by Potri.001G274100 or Potri.009G068600 or Potri.006G036800 or Potri.016G035100. Evidence and GPR from Uniprot or BRENDA
- [FA0705] CoA 2:0 [Acetyl coenzyme A] + Propanoyl-CoA ⇌ Coenzyme A + 2-Methylacetoacetyl-CoA in the chloroplast. acetyl-CoA:propanoyl-CoA 2-C-acetyltransferase; (EC 2.3.1.16, 2.3.1.9), no gene assigned. Evidence and GPR from Uniprot or BRENDA
- (R)-Methylmalonyl-CoA → (S)-Methylmalonyl-CoA in the chloroplast. methylmalonyl-CoA epimerase (EC 5.1.99.1), encoded by Potri.018G056200. Evidence and GPR from Uniprot or BRENDA

Genes: LOC101245812, LOC101265804, lcl_NC_015439.3_prot_XP_004232698.1_2183, lcl_NC_015439.3_prot_XP_010316580.1_2184, lcl_NC_015442.3_prot_NP_001234770.1_2042, lcl_NC_015449.3_prot_XP_004252936.1_2374, lcl_NC_015445.3_prot_NP_001333611.1_273, lcl_NC_015445.3_prot_XP_004245101.1_1150, lcl_NC_015442.3_prot_XP_004239258.1_1191, lcl_NC_015444.3_prot_XP_004243582.1_1329, lcl_NC_015444.3_prot_XP_010323906.1_1330, lcl_NC_015444.3_prot_XP_010323907.1_1331, lcl_NC_015444.3_prot_XP_010323908.1_1332, Naga_100220g12, Naga_100034g21, Naga_100466g3, Naga_100113g7, Naga_100196g7, Naga_100268g10, Naga_100001g38, Naga_100006g36, Naga_100006g32, Potri.001G153300, Potri.003G080800, Potri.001G274100, Potri.009G068600, Potri.006G036800, Potri.016G035100, Potri.018G056200, Potri.003G120300, Potri.001G111700, Potri.003G120400, Potri.006G264200, Potri.010G170200, Potri.006G277300, Potri.018G018800, Potri.T131000, Potri.018G004100, Potri.T151600, Potri.002G057700, Potri.001G156900, Potri.018G004200, Potri.006G264250, Potri.014G057400, Potri.014G179000, Potri.006G155700